One subsystem of Model Exported from COBRA Toolbox (hongzhonglu/yeast_GEM_multi_omics_analysis), a genome-scale metabolic model of Saccharomyces cerevisiae S288C: 12 reactions and 3 genes.

reaction | equation | compartment | EC | gene rule | PMID
Methionine aminopeptidase 2 (MAP 2) (MetAP 2) (EC 3.4.11.18) (Peptidase M) | H2O + Met-Ala <=> L-methionine + L-alanine | cytoplasm | - | MAP2 or MAP1 | -
Vacuolar aminopeptidase 1 (EC 3.4.11.22) (Aminopeptidase yscI) (Leucine aminopeptidase IV) (LAPIV) (Lysosomal aminopeptidase III) (Polypeptidase) (Vacuolar aminopeptidase I) | H2O + Ala-Gly <=> L-alanine + L-glycine | cytoplasm | - | APE1 | -
Vacuolar aminopeptidase 1 (EC 3.4.11.22) (Aminopeptidase yscI) (Leucine aminopeptidase IV) (LAPIV) (Lysosomal aminopeptidase III) (Polypeptidase) (Vacuolar aminopeptidase I) | H2O + Ala-Leu <=> L-leucine + L-alanine | cytoplasm | - | APE1 | -
dipeptidase | H2O + Gly-Met => L-methionine + L-glycine | cytoplasm | - | - | -
dipeptidase | H2O + Ala-Asp => L-aspartate + L-alanine | cytoplasm | - | - | -
L-alanyl-gamma-L-glutamate peptidase | H2O + Ala-Glu => L-glutamate + L-alanine | cytoplasm | - | - | -
cytosol nonspecific dipeptidase | H2O + Ala-Gln => L-glutamine + L-alanine | cytoplasm | - | - | -
Cytosol non-specific dipeptidase | H2O + Ala-His => L-histidine + L-alanine | cytoplasm | - | - | -
Cytosol non-specific dipeptidase | H2O + Ala-Thr => L-alanine + L-threonine | cytoplasm | - | - | -
Cytosol non-specific dipeptidase | H2O + Gly-Asn => L-asparagine + L-glycine | cytoplasm | - | - | -
Cytosol non-specific dipeptidase | H2O + Gly-Gln => L-glutamine + L-glycine | cytoplasm | - | - | -
cytosol nonspecific dipeptidase | H2O + Gly-Glu => L-glutamate + L-glycine | cytoplasm | - | - | -

Subsystem: Dipeptidases